Aliivibrio_sp_A17_bc61_testmultiplegenomes (TheMEMOLab/SalmonMicrobialGenomeAtlas_SMGA): Lipopolysaccharide biosynthesis
Organism: an organism or community that the file does not name
30 reactions and 19 genes.

1. 3-deoxy-D-manno-octulosonic-acid 8-phosphate synthease, reversible
   D-Arabinose 5-phosphate + H2O + Phosphoenolpyruvate <-> 3-Deoxy-D-manno-octulosonate 8-phosphate + phosphate  (cytosol)
   Genes: Aliivibrio_sp._A17_bc61__testmultiplegenomes.RAST.CDS.424

2. 3-deoxy-manno-octulosonate-8-phosphatase, EC 3.1.3.45
   H2O + 3-Deoxy-D-manno-octulosonate 8-phosphate -> 3-Deoxy-D-manno-2-octulosonate + phosphate  (cytosol)
   Genes: Aliivibrio_sp._A17_bc61__testmultiplegenomes.RAST.CDS.2725

3. 3-deoxy-manno-octulosonate cytidylyltransferase, EC 2.7.7.38
   CTP + 3-Deoxy-D-manno-2-octulosonate -> CMP-3-deoxy-D-manno-octulosonate + Diphosphate  (cytosol)
   Genes: Aliivibrio_sp._A17_bc61__testmultiplegenomes.RAST.CDS.3668

4. 3-deoxy-D-manno-octulosonic acid transferase
   CMP-3-deoxy-D-manno-octulosonate + KDO-lipid IV(A) <-> CMP + H+ + KDO(2)-lipid IV(A)  (cytosol)
   Genes: Aliivibrio_sp._A17_bc61__testmultiplegenomes.RAST.CDS.2462

5. Endotoxin Synthesis (lauroyl transferase), EC 2.3.1.241
   Dodecanoyl-ACP (n-C12:0ACP) + KDO(2)-lipid IV(A) -> acyl carrier protein + KDO(2)-lipid IV(A) with laurate  (cytosol)
   Genes: Aliivibrio_sp._A17_bc61__testmultiplegenomes.RAST.CDS.3386 or Aliivibrio_sp._A17_bc61__testmultiplegenomes.RAST.CDS.2445

6. Endotoxin Synthesis (myristoyl transferase), EC 2.3.1.243
   KDO(2)-lipid IV(A) with laurate + Myristoyl-ACP (n-C14:0ACP) -> acyl carrier protein + KDO(2)-lipid (A)  (cytosol)
   Genes: Aliivibrio_sp._A17_bc61__testmultiplegenomes.RAST.CDS.1567

7. heptosyltransferase I (LPS core synthesis), EC 2.4
   ADP-L-glycero-D-manno-heptose + KDO(2)-lipid (A) -> ADP + H+ + heptosyl-kdo2-lipidA  (cytosol)
   Genes: Aliivibrio_sp._A17_bc61__testmultiplegenomes.RAST.CDS.2456

8. heptosyltransferase II (LPS core synthesis), EC 2
   ADP-L-glycero-D-manno-heptose + heptosyl-kdo2-lipidA -> ADP + H+ + heptosyl-heptosyl-kdo2-lipidA  (cytosol)
   Genes: Aliivibrio_sp._A17_bc61__testmultiplegenomes.RAST.CDS.2463

9. LPS heptose kinase I (LPS core synthesis)
   ATP + heptosyl-heptosyl-kdo2-lipidA -> ADP + H+ + phospho-heptosyl-heptosyl-kdo2-lipidA  (cytosol)

10. heptosyltransferase III (LPS core synthesis)
   ADP-L-glycero-D-manno-heptose + phospho-heptosyl-heptosyl-kdo2-lipidA -> ADP + H+ + heptosyl-phospho-heptosyl-heptosyl-kdo2-lipidA  (cytosol)

11. LPS heptose kinase II (LPS core synthesis)
   ATP + heptosyl-phospho-heptosyl-heptosyl-kdo2-lipidA -> ADP + H+ + phospho-heptosyl-phospho-heptosyl-heptosyl-kdo2-lipidA  (cytosol)

12. 3-deoxy-D-manno-octulosonic acid transferase III (LPS core biosynthesis)
   CMP-3-deoxy-D-manno-octulosonate + phospho-heptosyl-phospho-heptosyl-heptosyl-kdo2-lipidA -> CMP + H+ + kdo-phospho-heptosyl-phospho-heptosyl-heptosyl-kdo2-lipidA  (cytosol)

13. rhamnosyltransferase I (LPS core biosynthesis)
   dTDP-L-rhamnose + kdo-phospho-heptosyl-phospho-heptosyl-heptosyl-kdo2-lipidA -> dTDP + H+ + inner core oligosaccharide lipid A (E coli)  (cytosol)

14. glucosyltransferase I (LPS core synthesis)
   inner core oligosaccharide lipid A (E coli) + UDPglucose -> glucosyl-inner core oligosaccharide lipid A + H+ + UDP  (cytosol)

15. galactosyltransferase I (LPS core synthesis)
   glucosyl-inner core oligosaccharide lipid A + UDPglucose -> galactosyl-glucosyl-inner core oligosaccharide lipid A + H+ + UDP  (cytosol)

16. glucosyltransferase II (LPS core synthesis)
   galactosyl-glucosyl-inner core oligosaccharide lipid A + UDPglucose -> glucosyl-galactosyl-glucosyl-inner core oligosaccharide lipid A + H+ + UDP  (cytosol)

17. glucosyltransferase III (LPS core synthesis)
   glucosyl-galactosyl-glucosyl-inner core oligosaccharide lipid A + UDPglucose -> glucosyl-glucosyl-galactosyl-glucosyl-inner core oligosaccharide lipid A + H+ + UDP  (cytosol)

18. heptosyltransferase IV (LPS core synthesis), EC 2.4.1.56
   ADP-L-glycero-D-manno-heptose + glucosyl-glucosyl-galactosyl-glucosyl-inner core oligosaccharide lipid A -> ADP + core oligosaccharide lipid A + H+  (cytosol)

19. 3-deoxy-D-manno-octulosonic acid transferase, EC 2.4.99.12
   CMP-3-deoxy-D-manno-octulosonate + 2,3,23-Tetrakis(beta-hydroxymyristoyl)-D-glucosaminyl-1,6-beta-D-glucosamine 1,4-bisphosphate -> CMP + H+ + KDO-lipid IV(A)  (cytosol)
   Genes: Aliivibrio_sp._A17_bc61__testmultiplegenomes.RAST.CDS.2462

20. sedoheptulose 7-phosphate isomerase (reversible)
   Sedoheptulose 7-phosphate <-> D-Glycero-D-manno-heptose 7-phosphate  (cytosol)
   Genes: Aliivibrio_sp._A17_bc61__testmultiplegenomes.RAST.CDS.1707

21. D-glycero-D-manno-heptose 7-phosphate kinase
   ATP + D-Glycero-D-manno-heptose 7-phosphate -> ADP + D-Glycero-D-manno-heptose 1,7-bisphosphate + H+  (cytosol)
   Genes: Aliivibrio_sp._A17_bc61__testmultiplegenomes.RAST.CDS.1987 or Aliivibrio_sp._A17_bc61__testmultiplegenomes.RAST.CDS.1987

22. D-glycero-D-manno-heptose 1,7-bisphosphate phosphatase
   D-Glycero-D-manno-heptose 1,7-bisphosphate + H2O -> D-Glycero-D-manno-heptose 1-phosphate + phosphate  (cytosol)
   Genes: Aliivibrio_sp._A17_bc61__testmultiplegenomes.RAST.CDS.321

23. D-glycero-D-manno-hepose 1-phosphate adenyltransferase, EC 2.7.7.70
   ATP + D-Glycero-D-manno-heptose 1-phosphate + H+ -> ADP-D-glycero-D-manno-heptose + Diphosphate  (cytosol)
   Genes: Aliivibrio_sp._A17_bc61__testmultiplegenomes.RAST.CDS.1987 or Aliivibrio_sp._A17_bc61__testmultiplegenomes.RAST.CDS.1987

24. ADP-D-glycero-D-manno-heptose epimerase, EC 5.1.3.20
   ADP-D-glycero-D-manno-heptose -> ADP-L-glycero-D-manno-heptose  (cytosol)
   Genes: Aliivibrio_sp._A17_bc61__testmultiplegenomes.RAST.CDS.2477

25. dTDP-4-dehydrorhamnose reductase, reversible
   dTDP-4-dehydro-6-deoxy-L-mannose(2-) + H+ + NADPH <-> dTDP-L-rhamnose + NADP+  (cytosol)
   Genes: Aliivibrio_sp._A17_bc61__testmultiplegenomes.RAST.CDS.2491

26. UDP-3-O-acetylglucosamine deacetylase, EC 3.5.1.108
   H2O + UDP-3-O-(3-hydroxytetradecanoyl)-N-acetylglucosamine -> Acetate + UDP-3-O-(3-hydroxytetradecanoyl)-D-glucosamine  (cytosol)
   Genes: Aliivibrio_sp._A17_bc61__testmultiplegenomes.RAST.CDS.1949

27. UDP-3-O-(3-hydroxymyristoyl)glucosamine acyltransferase, EC 2.3.1.191
   (R)-3-Hydroxytetradecanoyl-[acyl-carrier protein] + UDP-3-O-(3-hydroxytetradecanoyl)-D-glucosamine -> acyl carrier protein + H+ + UDP-2,3-bis(3-hydroxytetradecanoyl)glucosamine  (cytosol)
   Genes: Aliivibrio_sp._A17_bc61__testmultiplegenomes.RAST.CDS.1729

28. Lipid A disaccaride synthase, EC 2.4.1.182
   2,3-Bis(3-hydroxytetradecanoyl)-beta-D-glucosaminyl 1-phosphate + UDP-2,3-bis(3-hydroxytetradecanoyl)glucosamine -> H+ + Lipid A Disaccharide + UDP  (cytosol)
   Genes: Aliivibrio_sp._A17_bc61__testmultiplegenomes.RAST.CDS.1726

29. Tetraacyldisaccharide 4kinase, EC 2.7.1.130
   ATP + Lipid A Disaccharide -> ADP + H+ + 2,3,23-Tetrakis(beta-hydroxymyristoyl)-D-glucosaminyl-1,6-beta-D-glucosamine 1,4-bisphosphate  (cytosol)
   Genes: Aliivibrio_sp._A17_bc61__testmultiplegenomes.RAST.CDS.3670

30. UDP-sugar hydrolase, EC 3.6.1.54
   H2O + UDP-2,3-bis(3-hydroxytetradecanoyl)glucosamine -> 2 H+ + 2,3-Bis(3-hydroxytetradecanoyl)-beta-D-glucosaminyl 1-phosphate + UMP  (cytosol)
   Genes: Aliivibrio_sp._A17_bc61__testmultiplegenomes.RAST.CDS.1351

Genes: Aliivibrio_sp._A17_bc61__testmultiplegenomes.RAST.CDS.2477, Aliivibrio_sp._A17_bc61__testmultiplegenomes.RAST.CDS.2462, Aliivibrio_sp._A17_bc61__testmultiplegenomes.RAST.CDS.3386, Aliivibrio_sp._A17_bc61__testmultiplegenomes.RAST.CDS.2445, Aliivibrio_sp._A17_bc61__testmultiplegenomes.RAST.CDS.1567, Aliivibrio_sp._A17_bc61__testmultiplegenomes.RAST.CDS.1987, Aliivibrio_sp._A17_bc61__testmultiplegenomes.RAST.CDS.321, Aliivibrio_sp._A17_bc61__testmultiplegenomes.RAST.CDS.2456, Aliivibrio_sp._A17_bc61__testmultiplegenomes.RAST.CDS.2463, Aliivibrio_sp._A17_bc61__testmultiplegenomes.RAST.CDS.3668, Aliivibrio_sp._A17_bc61__testmultiplegenomes.RAST.CDS.2725, Aliivibrio_sp._A17_bc61__testmultiplegenomes.RAST.CDS.424, Aliivibrio_sp._A17_bc61__testmultiplegenomes.RAST.CDS.1726, Aliivibrio_sp._A17_bc61__testmultiplegenomes.RAST.CDS.1707, Aliivibrio_sp._A17_bc61__testmultiplegenomes.RAST.CDS.2491, Aliivibrio_sp._A17_bc61__testmultiplegenomes.RAST.CDS.3670, Aliivibrio_sp._A17_bc61__testmultiplegenomes.RAST.CDS.1729, Aliivibrio_sp._A17_bc61__testmultiplegenomes.RAST.CDS.1949, Aliivibrio_sp._A17_bc61__testmultiplegenomes.RAST.CDS.1351